Generated by homology with MetaCyc database (JunGeng/Microbiota-D3): poly(glycerol phosphate) wall teichoic acid biosynthesis
Organism: Veillonella parvula DSM 2008
3 reactions and 3 genes.

reaction | equation | compartment | EC | gene rule | PMID
GLCNACPTRANS-RXN: undecaprenyl-phosphate N-acetylglucosaminyl 1-phosphate transferase;UDP-N-acetylglucosaminemdashundecaprenyl-phosphate N-acetylglucosaminephosphotransferase | di-trans,octa-cis-undecaprenyl phosphate + UDP-N-acetyl-alpha-D-glucosamine -> N-acetyl-alpha-D-glucosaminyldiphospho-ditrans,octacis-undecaprenol + UMP | system | 2.7.8.33 | CKV63_RS07960 [WP_012864792.1] | -
TEICHOICSYN2-RXN: N-acetylglucosaminyldiphosphoundecaprenol N-acetyl-beta-D-mannosaminyltransferase;UDP-N-acetylmannosamine transferase | N-acetyl-alpha-D-glucosaminyldiphospho-ditrans,octacis-undecaprenol + UDP-N-acetyl-alpha-D-mannosamine -> ManNAc-GlcNAc-PP-undecaprenol + H+ + UDP | system | 2.4.1.187 | CKV63_RS05365 [WP_012864466.1] | -
UDPGLCNACEPIM-RXN: UDP-N-acetylglucosamine 2-epimerase;UDP-N-acetyl glucosamine 2-epimerase | UDP-N-acetyl-alpha-D-glucosamine <-> UDP-N-acetyl-alpha-D-mannosamine | system | 5.1.3.14 | wecB [WP_012864791.1] | -